cellulose degradation II (fungi) in an organism or community that the file does not name
Subsystem of bin1 (pavan-kumar-s/community_modelling), a genome-scale metabolic model of an organism or community that the file does not name. It holds 16 reactions and 4 genes.

- H2O + CELB → 2 beta-D-Glucose in the cytosol. cellobiose glucohydrolase (EC 3.2.1.21), encoded by NODE_1_212846_215029 or NODE_1_1331952_1333292 or NODE_1_1137870_1139270.
- H2O + CELB → 2 D-Glucose in the cytosol. cellobiose glucohydrolase (EC 3.2.1.21), encoded by NODE_1_212846_215029 or NODE_1_1331952_1333292 or NODE_1_1137870_1139270.
- H2O + alpha-Methyl-D-glucoside ⇌ D-Glucose + Methanol in the cytosol. beta-glucosidase (methyl-alpha-D-glucoside) (EC 3.2.1.21), encoded by NODE_1_212846_215029 or NODE_1_1331952_1333292 or NODE_1_1137870_1139270.
- H2O + beta-Methylglucoside ⇌ D-Glucose + Methanol in the cytosol. beta-glucosidase (EC 3.2.1.21), encoded by NODE_1_212846_215029 or NODE_1_1331952_1333292 or NODE_1_1137870_1139270.
- H2O + beta-D-Glucosyl-2-coumarinate → D-Glucose + 2-Coumarinate in the cytosol. beta-D-Glucosyl-2-coumarinate glucohydrolase (EC 3.2.1.21), encoded by NODE_1_212846_215029 or NODE_1_1331952_1333292 or NODE_1_1137870_1139270.
- H2O + D-Glucoside → D-Glucose + ROH in the cytosol. D-Glucoside glucohydrolase (EC 3.2.1.21), encoded by NODE_1_212846_215029 or NODE_1_1331952_1333292 or NODE_1_1137870_1139270.
- H2O + Cyanoglycoside → D-Glucose + Cyanohydrin in the cytosol. Cyanoglycoside glucohydrolase (EC 3.2.1.21), encoded by NODE_1_212846_215029 or NODE_1_1331952_1333292 or NODE_1_1137870_1139270. KEGG R04949; MetaNetX MNXR109242.
- H2O + beta-Cellobiose → 2 beta-D-Glucose in the cytosol. cellobiose glucohydrolase (EC 3.2.1.21), encoded by NODE_1_212846_215029 or NODE_1_1331952_1333292 or NODE_1_1137870_1139270.
- H2O + alpha-Cellobiose → 2 ALPHA-D-GLUCOSE in the cytosol. cellobiose glucohydrolase (EC 3.2.1.21), encoded by NODE_1_212846_215029 or NODE_1_1331952_1333292 or NODE_1_1137870_1139270.
- H2O + Cyanoglycoside → beta-D-Glucose + Cyanohydrin in the cytosol. Cyanoglycoside glucohydrolase (EC 3.2.1.21), encoded by NODE_1_212846_215029 or NODE_1_1331952_1333292 or NODE_1_1137870_1139270.
- H2O + Cyanoglycoside → Cyanohydrin + ALPHA-D-GLUCOSE in the cytosol. Cyanoglycoside glucohydrolase (EC 3.2.1.21), encoded by NODE_1_212846_215029 or NODE_1_1331952_1333292 or NODE_1_1137870_1139270.
- H2O + beta-D-Glucosyl-2-coumarinate → beta-D-Glucose + 2-Coumarinate in the cytosol. beta-D-Glucosyl-2-coumarinate glucohydrolase (EC 3.2.1.21), encoded by NODE_1_212846_215029 or NODE_1_1331952_1333292 or NODE_1_1137870_1139270.
- H2O + beta-D-Glucosyl-2-coumarinate → 2-Coumarinate + ALPHA-D-GLUCOSE in the cytosol. beta-D-Glucosyl-2-coumarinate glucohydrolase (EC 3.2.1.21), encoded by NODE_1_212846_215029 or NODE_1_1331952_1333292 or NODE_1_1137870_1139270.
- H2O + Cellulose → beta-D-Glucose in the cytosol. 1,4-beta-D-Glucan glucohydrolase (EC 3.2.1.21), encoded by NODE_1_212846_215029 or NODE_1_1331952_1333292 or NODE_1_1137870_1139270.
- H2O + 4 Cellulose → Cellotetraose in the extracellular space. Exo-cellulase (EC 3.2.1.4), encoded by NODE_8_98330_99385.
- 499 H2O + Cellulose-e0 → 500 D-Glucose in the extracellular space. Extracellular cellulose degradation (EC 3.2.1.21), encoded by NODE_1_212846_215029 or NODE_1_1331952_1333292 or NODE_1_1137870_1139270.

Genes: NODE_1_212846_215029, NODE_1_1331952_1333292, NODE_1_1137870_1139270, NODE_8_98330_99385